KBase model GCF_000305785.2: Galactose metabolism
Organism: Simiduia agarivorans SA1 = DSM 21679
5 reactions and 8 genes.
The model file names no subsystems; reactions are grouped by the subsystem or pathway that their identifiers have in BiGG, VMH, KEGG or MetaCyc, so a group may be only a fragment of its pathway.

1. ATP:D-tagatose-6-phosphate 1-phosphotransferase, EC 2.7.1.11, 2.7.1.144, 2.7.1.56
   ATP + D-Tagatose 6-phosphate <-> ADP + H+ + D-Tagatose 1,6-biphosphate  (cytosol)
   Genes: M5M_RS07095

2. D-Galactonate hydro-lyase, EC 4.2.1.6
   D-Galactonate -> H2O + 2-Dehydro-3-deoxy-D-galactonate  (cytosol)
   Genes: M5M_RS16645

3. ATP:2-dehydro-3-deoxy-galactonokinase, EC 2.7.1.178, 2.7.1.58
   ATP + 2-Dehydro-3-deoxy-D-galactonate <-> ADP + H+ + 2-Dehydro-3-deoxy-D-galactonate 6-phosphate  (cytosol)
   Genes: M5M_RS16680

4. 2-dehydro-3-deoxy-D-galactonate-6-phosphate D-glyceraldehyde-3-phosphate-lyase (pyruvate-forming), EC 4.1.2.21, 4.1.2.55
   2-Dehydro-3-deoxy-D-galactonate 6-phosphate <-> Pyruvate + Glyceraldehyde3-phosphate  (cytosol)
   Genes: M5M_RS16630

5. UDPglucose 4-epimerase, EC 5.1.3.2
   UDP-glucose <-> UDP-galactose  (cytosol)
   Genes: M5M_RS08770 and M5M_RS15240 and M5M_RS02730 and M5M_RS06185

Genes: M5M_RS07095, M5M_RS16645, M5M_RS08770, M5M_RS15240, M5M_RS02730, M5M_RS06185, M5M_RS16680, M5M_RS16630